Glutamate metabolism in Plasmodium falciparum 3D7
Subsystem of pfal_Ook (Chenmengpin/computational-biology), a genome-scale metabolic model of Plasmodium falciparum 3D7. It holds 8 reactions and 6 genes.

reaction | equation | compartment | EC | gene rule | PMID
Carbamoyl-phosphate synthase (ammonia) | 2 ATP + Bicarbonate + Ammonium => 2 ADP + Carbamoylphosphate + 2 H+ + Phosphate | cytosol | 6.3.4.16, 6.3.5.5 | cpsSII [PF3D7_1308200] | -
carbamoyl-phosphate synthase (glutamine-hydrolysing) | 2 ATP + L-Glutamine + H2O + Bicarbonate => 2 ADP + Carbamoylphosphate + L-Glutamate + 2 H+ + Phosphate | cytosol | 6.3.5.5 | cpsSII [PF3D7_1308200] | -
glutamine synthetase | ATP + L-Glutamate + Ammonium => ADP + L-Glutamine + H+ + Phosphate | cytosol | 6.3.1.2 | PF3D7_0922600 | -
glutamine-fructose-6-phosphate transaminase | D-Fructose6-phosphate + L-Glutamine => D-Glucosamine6-phosphate + L-Glutamate | cytosol | 2.6.1.16 | GFPT [PF3D7_1025100] | -
gamma-glutamylcysteine synthetase | ATP + L-Cysteine + L-Glutamate => ADP + gamma-L-Glutamyl-L-cysteine + H+ + Phosphate | cytosol | 6.3.2.2 | gammaGCS [PF3D7_0918900] | -
glutamate dehydrogenase (NAD) | L-Glutamate + H2O + Nicotinamideadeninedinucleotide <=> 2-Oxoglutarate + H+ + Nicotinamideadeninedinucleotide-reduced + Ammonium | cytosol | - | GDH3 [PF3D7_0802000] | -
glutamate synthase (NADH2) | 2-Oxoglutarate + L-Glutamine + H+ + Nicotinamideadeninedinucleotide-reduced => 2 L-Glutamate + Nicotinamideadeninedinucleotide | cytosol | 1.4.1.14 | PF3D7_1435300 | -
glutamate synthase (NADPH) | 2-Oxoglutarate + L-Glutamine + H+ + Nicotinamideadeninedinucleotidephosphate-reduced => 2 L-Glutamate + Nicotinamideadeninedinucleotidephosphate | cytosol | 1.4.1.13 | PF3D7_1435300 | -